Cardiolipin Biosynthesis CL(i-12:0/15:0/a-17:0/i-17:0) (SMP0232485)

Organism: Homo sapiens
Category: Metabolite Pathway / Metabolic

Summary
Cardiolipin (CL) is an important component of the inner mitochondrial membrane where it constitutes about 20% of the total lipid composition. It is essential for the optimal function of numerous enzymes that are involved in mitochondrial energy metabolism (Wikipedia). Cardiolipin biosynthesis occurs mainly in the mitochondria, but there also exists an alternative synthesis route for CDP-diacylglycerol that takes place in the endoplasmic reticulum. This second route may supplement this pathway. All membrane-localized enzymes are coloured dark green in the image. First, dihydroxyacetone phosphate (or glycerone phosphate) from glycolysis is used by the cytosolic enzyme glycerol-3-phosphate dehydrogenase [NAD(+)] to synthesize sn-glycerol 3-phosphate. Second, the mitochondrial outer membrane enzyme glycerol-3-phosphate acyltransferase esterifies an acyl-group to the sn-1 position of sn-glycerol 3-phosphate to form 1-acyl-sn-glycerol 3-phosphate (lysophosphatidic acid or LPA). Third, the enzyme 1-acyl-sn-glycerol-3-phosphate acyltransferase converts LPA into phosphatidic acid (PA or 1,2-diacyl-sn-glycerol 3-phosphate) by esterifying an acyl-group to the sn-2 position of the glycerol backbone. PA is then transferred to the inner mitochondrial membrane to continue cardiolipin synthesis. Fourth, magnesium-dependent phosphatidate cytidylyltransferase catalyzes the conversion of PA into CDP-diacylglycerol. Fifth, CDP-diacylglycerol--glycerol-3-phosphate 3-phosphatidyltransferase synthesizes phosphatidylglycerophosphate (PGP). Sixth, phosphatidylglycerophosphatase and protein-tyrosine phosphatase dephosphorylates PGP to form phosphatidylglycerol (PG). Last, cardiolipin synthase catalyzes the synthesis of cardiolipin by transferring a phosphatidyl group from a second CDP-diacylglycerol to PG. It requires a divalent metal cation cofactor.

Reactions among these elements
1. Dihydroxyacetone phosphate + NADH => Glycerol 3-phosphate + NAD; catalyst: Glycerol-3-phosphate dehydrogenase [NAD(+)], cytoplasmic (GPD1)
2. Isododecanoyl-CoA + Glycerol 3-phosphate => Coenzyme A + LysoPA(i-12:0/0:0); catalyst: Glycerol-3-phosphate acyltransferase (GPAM)

Proteins
Glycerol-3-phosphate dehydrogenase [NAD(+)], cytoplasmic (GPD1, P21695); 1-Acyl-sn-glycerol-3-phosphate acyltransferase epsilon (AGPAT5, Q9NUQ2); Phosphatidate cytidylyltransferase 2 (CDS2, O95674); CDP-diacylglycerol--glycerol-3-phosphate 3-phosphatidyltransferase, mitochondrial (PGS1, Q32NB8); Phosphatidylglycerophosphatase and protein-tyrosine phosphatase 1 (PTPMT1, Q8WUK0); Cardiolipin synthase (CRLS1, Q9UJA2); Glycerol-3-phosphate acyltransferase

Genes in the diagram
GPAM

Metabolites
CDP-DG(a-17:0/i-17:0); Coenzyme A; Cytidine monophosphate; Cytidine triphosphate; Dihydroxyacetone phosphate; Glycerol 3-phosphate; Hydrogen Ion; Isododecanoyl-CoA; LysoPA(i-12:0/0:0); NAD; NADH; Pentadecanoyl-CoA; PG(16:0/16:0); Phosphate; Pyrophosphate; Water

References
PMID 16678169, PMID 21173190, PMID 22409430, PMID 16460752, PMID 24549054, PMID 7772607, PMID 14702039, PMID 17974005